# De Novo Triacylglycerol Biosynthesis TG(18:3(6Z,9Z,12Z)/22:5(7Z,10Z,13Z,16Z,19Z)/20:5(5Z,8Z,11Z,14Z,17Z)) (SMP0157010, PW158679)

Organism: Bos taurus
Category: Metabolite Pathway / Metabolic
Propagated by homology from SMP0024707

## Summary
A triglyceride (TG, triacylglycerol, TAG, or triacylglyceride) is an ester derived from glycerol and three fatty acids. Triglycerides are the main constituents of body fat in humans and other animals, as well as vegetable fat. They are also present in the blood to enable the bidirectional transference of adipose fat and blood glucose from the liver, and are a major component of human skin oils. (Wikipedia) De novo biosynthesis of triglycerides is also known as the phosphatidic acid pathway, and it is mainly associated with the liver and adipose tissue. All membrane-localized enzymes are coloured dark green in the image. First, dihydroxyacetone phosphate (or glycerone phosphate) from glycolysis is used by the cytosolic enzyme glycerol-3-phosphate dehydrogenase [NAD(+)] to synthesize sn-glycerol 3-phosphate. Second, the mitochondrial outer membrane enzyme glycerol-3-phosphate acyltransferase esterifies an acyl-group to the sn-1 position of sn-glycerol 3-phosphate to form 1-acyl-sn-glycerol 3-phosphate (lysophosphatidic acid or LPA). The next three steps are localized to the endoplasmic reticulum membrane. The enzyme 1-acyl-sn-glycerol-3-phosphate acyltransferase converts LPA into phosphatidic acid (1,2-diacyl-sn-glycerol 3-phosphate) by esterifying an acyl-group to the sn-2 position of the glycerol backbone. Next, magnesium-dependent phosphatidate phosphatase catalyzes the conversion of phosphatidic acid into diacylglycerol. Last, the enzyme diacylglycerol O-acyltransferase synthesizes triacylglycerol from diacylglycerol and a fatty acyl-CoA.

## Proteins
Glycerol-3-phosphate dehydrogenase [NAD(+)], cytoplasmic (GPD1, Q5EA88)

## Metabolites
Clupanodonoyl-CoA; Coenzyme A; DG(18:3(6Z,9Z,12Z)/22:5(7Z,10Z,13Z,16Z,19Z)/0:0); Dihydroxyacetone phosphate; Eicosapentaenoyl-CoA; Glycerol 3-phosphate; Hydrogen Ion; LysoPA(18:3(6Z,9Z,12Z)/0:0); NAD; NADH; PA(18:3(6Z,9Z,12Z)/22:5(7Z,10Z,13Z,16Z,19Z)); Phosphate; TG(18:3(6Z,9Z,12Z)/22:5(7Z,10Z,13Z,16Z,19Z)/20:5(5Z,8Z,11Z,14Z,17Z)); Water; γ-Linolenoyl-CoA

## Reactions among these elements
1. Dihydroxyacetone phosphate + NADH => Glycerol 3-phosphate + NAD; catalyst: Glycerol-3-phosphate dehydrogenase [NAD(+)], cytoplasmic (GPD1)
2. γ-Linolenoyl-CoA + Glycerol 3-phosphate => Coenzyme A + LysoPA(18:3(6Z,9Z,12Z)/0:0); catalyst: Glycerol-3-phosphate acyltransferase (GNPAT)
3. LysoPA(18:3(6Z,9Z,12Z)/0:0) + Clupanodonoyl-CoA => Coenzyme A + PA(18:3(6Z,9Z,12Z)/22:5(7Z,10Z,13Z,16Z,19Z)); catalyst: 1-Acyl-sn-glycerol-3-phosphate acyltransferase (AGPAT1)
4. PA(18:3(6Z,9Z,12Z)/22:5(7Z,10Z,13Z,16Z,19Z)) + Water => DG(18:3(6Z,9Z,12Z)/22:5(7Z,10Z,13Z,16Z,19Z)/0:0) + Phosphate; catalyst: Phosphatidate phosphatase
5. DG(18:3(6Z,9Z,12Z)/22:5(7Z,10Z,13Z,16Z,19Z)/0:0) + Eicosapentaenoyl-CoA => TG(18:3(6Z,9Z,12Z)/22:5(7Z,10Z,13Z,16Z,19Z)/20:5(5Z,8Z,11Z,14Z,17Z)) + Coenzyme A; catalyst: Diacylglycerol O-acyltransferase

## References
PMID 16305752, PMID 16276094, PMID 11860120, PMID 19393038, PMID 11827942, PMID 12077321